AGORA2 Streptococcus pneumoniae GA44288: Inositol phosphate metabolism
Organism: Streptococcus pneumoniae GA44288
3 reactions and 1 gene.

- H2O + 1D-myo-inositol 1-phosphate(2-) => myo-inositol + phosphate in the cytosol. Myo-Inositol 1-Phosphatase (EC 3.1.3.25), encoded by SPAR81_RS09610.
- H2O + 1D-myo-inositol 3-phosphate(2-) => myo-inositol + phosphate in the cytosol. Myo-Inositol 3-Phosphatase (EC 3.1.3.25), encoded by SPAR81_RS09610.
- H2O + 1D-myo-inositol 4-phosphate(2-) => myo-inositol + phosphate in the cytosol. Myo-Inositol 4-Phosphatase (EC 3.1.3.25), encoded by SPAR81_RS09610.